Glycerolipid metabolism in Desulfotomaculum acetoxidans (strain ATCC 49208 / DSM 771 / VKM B-1644)
Subsystem of Path2Models BMID000000140667, a genome-scale metabolic model of Desulfotomaculum acetoxidans (strain ATCC 49208 / DSM 771 / VKM B-1644). It holds 2 reactions and 5 genes.
The model assigns no subsystems; reactions are grouped by the KEGG pathway of their KEGG reaction, so a group may be only a fragment of its pathway. Arrows are two-way because the pipeline did not curate directions.

reaction | equation | compartment | EC | gene rule | PMID
MNXR7806_i: acyl-CoA:1-acyl-sn-glycerol-3-phosphate 2-O-acyltransferase | a 1,2-diacylglycerol-3-phosphate + CoA <=> 1-acyl-sn-glycerol 3-phosphate + acyl-CoA | intracellular | 2.3.1.51 | Dtox_2101 or MetaCyc_GHUF_2164_MONOMER | -
MNXR6027_i: acyl-CoA:sn-glycerol-3-phosphate 1-O-acyltransferase | CoA + 1-acyl-sn-glycerol 3-phosphate <=> acyl-CoA + sn-glycerol 3-phosphate(2-) | intracellular | 2.3.1.15 | Dtox_1176 or Dtox_2109 or MetaCyc_GHUF_1196_MONOMER | -

Genes: Dtox_2101, MetaCyc_GHUF_2164_MONOMER, Dtox_1176, Dtox_2109, MetaCyc_GHUF_1196_MONOMER